Tyrosine metabolism in Salmonella enterica subsp enterica serovar Typhimurium str STm4
Subsystem of AGORA2 Salmonella enterica subsp enterica serovar Typhimurium str STm4, a genome-scale metabolic model of Salmonella enterica subsp enterica serovar Typhimurium str STm4, version 2.01. It holds 22 reactions and 30 genes.

1. 3, 4-Dihydroxyphenylethyleneglycol:NAD+ Oxidoreductase, EC 1.1.1.1
   3,4-Dihydroxymandelaldehyde + H+ + NADH <-> 3,4-Dihydroxyphenylethyleneglycol + NAD+  (cytosol)
   Genes: WP_000864924.1 or B574_RS42940 or B574_RS42030 or B574_RS37035 or WP_000152563.1 or WP_001058724.1

2. 3-Hydroxyphenylacetate,NADH:oxygen oxidoreductase (3-hydroxylating), EC 1.14.13.3
   3-Hydroxyphenylacetate + H+ + NADH + O2 -> (3,4-dihydroxyphenyl)acetate + H2O + NAD+  (cytosol)
   Genes: B574_RS31435

3. 3,4-dihydroxyphenylacetate 2,3-dioxygenase, EC 1.13.11.15
   (3,4-dihydroxyphenyl)acetate + O2 -> 5-Carboxymethyl-2-hydroxymuconate semialdehyde + H+  (cytosol)
   Genes: (B574_RS31415 or WP_000516978.1) or (WP_000516978.1 or B574_RS31415)

4. 4 carboxy 2 hydroxymuconate 6 semialdehyde dehydrogenase, EC 1.1.1.312
   5-Carboxymethyl-2-hydroxymuconate semialdehyde + H2O + NAD+ -> 5-Carboxymethyl-2-hydroxymuconate + 2 H+ + NADH  (cytosol)
   Genes: WP_000723524.1 or B574_RS31420

5. 5 carboxymethyl 2 hydroxymuconate delta isomerase, EC 5.3.3.10
   5-Carboxymethyl-2-hydroxymuconate <-> 5-Carboxy-2-oxohept-3-enedioate  (cytosol)
   Genes: B574_RS31410

6. 5 carboxy 2 oxohept 3 enedioate decarboxylation, EC 4.1.1.68
   5-Carboxy-2-oxohept-3-enedioate + H+ -> 2-Hydroxyhepta-2-4-dienedioate + CO2  (cytosol)
   Genes: B574_RS31425

7. 2-hydroxyhepta-2,4-diene-1,7-dioate isomerase, EC 4.1.1.68
   2-Hydroxyhepta-2-4-dienedioate <-> 2-Oxohept-3-ene-1,7-dioate  (cytosol)
   Genes: WP_000679216.1 or B574_RS31425

8. 2-oxo-hept-3-ene-1,7-dioate hydratase, EC 4.2.1.-
   2-Oxohept-3-ene-1,7-dioate + H2O -> 2,4-Dihydroxyhept-2-enedioate  (cytosol)
   Genes: WP_000884795.1 or B574_RS31405

9. 2,4-dihydroxyhept-2-ene-1,7-dioic acid aldolase, EC 4.1.2.52
   2,4-Dihydroxyhept-2-enedioate -> Pyruvate + Succinic semialdehyde  (cytosol)
   Genes: B574_RS31400

10. 4- (2-Aminoethyl)-1, 2-Benzenediol:Oxygen Oxidoreductase (Deaminating) (Flavin-Containing), EC 1.4.3.21, 1.4.3.4, 1.4.9.2, 1.4.99.4
   Dopamine + H2O + O2 -> 3,4-Dihydroxyphenylacetaldehyde + Hydrogen peroxide + Ammonium  (cytosol)
   Genes: WP_001094307.1

11. Gentisate:oxygen 1,2-oxidoreductase (decyclizing)
   2,5-dihydroxybenzoate + O2 <-> H+ + Maleylpyruvate  (cytosol)
   Genes: B574_RS45810 or WP_001289857.1

12. 3-Maleylpyruvate cis-trans-isomerase
   Maleylpyruvate <-> 3-Fumarylpyruvate  (cytosol)
   Genes: WP_000861341.1 or WP_000969434.1

13. Arogenate dehydrogenase (NAD+), EC 1.3.1.43
   L-Arogenate + NAD+ <-> CO2 + NADH + L-tyrosine  (cytosol)
   Genes: 1218146.3.4888_10_23.peg

14. 2-iminoacetate synthase
   S-Adenosyl-L-methionine + NADPH + L-tyrosine <-> 5-Deoxyadenosine + H+ + Iminoglycine + L-methionine + NADP+ + p-Cresol  (cytosol)
   Genes: 1218146.3.4206.peg

15. Tyrosine Transaminase, EC 2.6.1.1, 2.6.1.5, 2.6.1.57, 2.6.1.9
   2-Oxoglutarate + L-tyrosine <-> 3-(4-hydroxyphenyl)pyruvate + L-glutamate  (cytosol)
   Genes: 1218146.3.1424_21.peg or 1218146.3.2138_20.peg or 1218146.3.4303_16.peg

16. 4-Hydroxyphenylpyruvate:oxygen oxidoreductase (decarboxylating)
   2 3-(4-hydroxyphenyl)pyruvate + O2 -> 2 4-hydroxyphenylacetate + 2 CO2  (cytosol)
   Genes: WP_000815313.1

17. 4-hydroxyphenylacetate,nadh[c]:oxygen oxidoreductase (3-hydroxylating), EC 1.14.13.3
   4-hydroxyphenylacetate + H+ + NADH + O2 -> (3,4-dihydroxyphenyl)acetate + H2O + NAD+  (cytosol)
   Genes: B574_RS31435

18. Methylamine Oxidase, EC 1.4.3.6
   H2O + methylammonium + O2 -> formaldehyde + Hydrogen peroxide + Ammonium  (cytosol)
   Genes: WP_001094307.1

19. prephenate dehydrogenase, EC 1.3.1.12
   NAD+ + Prephenate -> 3-(4-hydroxyphenyl)pyruvate + CO2 + NADH  (cytosol)
   Genes: 1218146.3.4888_10_23.peg

20. PrephenateNADP+ oxidoreductase(decarboxylating), EC 1.3.1.13
   NADP+ + Prephenate -> 3-(4-hydroxyphenyl)pyruvate + CO2 + NADPH  (cytosol)
   Genes: B574_RS44805

21. Catechol O-Methyltransferase, EC 2.1.1.6
   S-Adenosyl-L-methionine + Tyramine -> N-methyltyraminium + S-Adenosyl-L-homocysteine + H+  (cytosol)
   Genes: B574_RS45105

22. Tyramine:Oxygen Oxidoreductase (Deaminating) (Flavin-Containing) (Cytosol), EC 1.4.3.21, 1.4.3.4, 1.4.9.2, 1.4.99.4
   H2O + O2 + Tyramine -> (4-hydroxyphenyl)acetaldehyde + Hydrogen peroxide + Ammonium  (cytosol)
   Genes: WP_001094307.1